Streptomycin biosynthesis - Staphylococcus aureus subsp. aureus JH1 (MRSA/VSSA)
KEGG pathway sah00521
Organism: Staphylococcus aureus subsp. aureus JH1 (MRSA/VSSA) (Prokaryotes > Bacteria > Bacilli > Staphylococcus)
Projected from a reference pathway through KEGG orthologs, so not all of it need apply to this organism.
Class: Metabolism > Biosynthesis of other secondary metabolites

Streptomycin is an aminocyclitol-aminoglycoside antibiotic produced by Streptomyces griseus. Streptomycin consists of aminocyclitol (streptidine), 6-deoxyhexose (streptose), and N-methyl-L-glucosamine moieties, which are formed by independent biosynthetic pathways. All of the moieties are derived from D-glucose. The streptidine moiety is synthesized via myo-inositol, which is then oxidized at C-1 and transaminated to give scyllo-inosamine. After phosphorylation, the compound is transamidinated by arginine. The same procedure is repeated at the C-3 position. The streptose moiety is made from D-glucose via a dTDP-glucose pathway. The exact biosynthetic route for the N-methyl-L-glucosamine moiety is unknown, though the biosynthetic gene cluster have been proposed.

## Reactions
* D-Glucose 1-phosphate <=> D-Glucose 6-phosphate (R08639, EC 5.4.2.2). Catalysed by phosphoglucomutase: SaurJH1_2569.
* 1D-myo-Inositol 3-phosphate => myo-Inositol. 1D-myo-Inositol 3-phosphate + H2O <=> myo-Inositol + Orthophosphate (R01187, EC 3.1.3.25). Catalysed by myo-inositol-1(or 4)-monophosphatase: SaurJH1_1189, SaurJH1_2378.
* D-Glucose => D-Glucose 6-phosphate. ATP + D-Glucose <=> ADP + D-Glucose 6-phosphate (R00299, EC 2.7.1.2). Catalysed by glucokinase: SaurJH1_1639.
